Coenzyme A Biosynthesis in Rhodopseudomonas palustris CGA009
Subsystem of Rhodopseudomonas_palustris_CGA009_SEED_model (yw595/SEED), a genome-scale metabolic model of Rhodopseudomonas palustris CGA009. It holds 9 reactions and 10 genes.

1. 5,10-Methylenetetrahydrofolate:3-methyl-2-oxobutanoate (rxn00912), EC 2.1.2.11
   H2O + 3-Methyl-2-oxobutanoate + 5-10-Methylenetetrahydrofolate <=> Tetrahydrofolate + 2-Dehydropantoate  (cytosol)
   Genes: peg.3080

2. (R)-Pantoate:NADP+ 2-oxidoreductase (rxn01790), EC 1.1.1.169
   NADP + Pantoate <=> NADPH + H+ + 2-Dehydropantoate  (cytosol)
   Genes: (peg.1931) or (peg.20) or (peg.2023) or (peg.4539)

3. (R)-Pantoate:beta-alanine ligase (AMP-forming) (rxn01791), EC 6.3.2.1
   ATP + beta-Alanine + Pantoate => PPi + AMP + PAN  (cytosol)
   Genes: peg.3137

4. ATP:pantothenate 4'-phosphotransferase (rxn12510), EC 2.7.1.33
   ATP + PAN <=> ADP + 4-phosphopantothenate  (cytosol)
   Genes: peg.312

5. phosphopantothenate-cysteine ligase (rxn09177), EC 6.3.2.5
   CTP + L-Cysteine + 4-phosphopantothenate => PPi + CMP + (R)-4'-Phosphopantothenoyl-L-cysteine  (cytosol)
   Genes: peg.81

6. N-[(R)-4'-Phosphopantothenoyl]-L-cysteine carboxy-lyase (rxn02341), EC 4.1.1.36
   H+ + (R)-4'-Phosphopantothenoyl-L-cysteine => CO2 + Phosphopantetheine  (cytosol)
   Genes: peg.81

7. ATP:pantetheine-4'-phosphate adenylyltransferase (rxn02175), EC 2.7.7.3
   ATP + Phosphopantetheine <=> PPi + Dephospho-CoA  (cytosol)
   Genes: peg.2586

8. ATP:dephospho-CoA 3'-phosphotransferase (rxn00100), EC 2.7.1.24
   ATP + Dephospho-CoA => ADP + CoA  (cytosol)
   Genes: peg.297

9. (R)-4'-Phosphopantothenate:L-cysteine ligase (rxn12512), EC 6.3.2.5
   ATP + L-Cysteine + 4-phosphopantothenate => PPi + AMP + (R)-4'-Phosphopantothenoyl-L-cysteine  (cytosol)
   Genes: peg.81

Genes: peg.3080, peg.297, peg.81, peg.3137, peg.312, peg.2586, peg.1931, peg.20, peg.2023, peg.4539